Valine, leucine and isoleucine biosynthesis in Gardnerella pickettii 00703C2mash
Subsystem of 698959.3 (emmamglass/Gardnerella_Pangenome), a genome-scale metabolic model of Gardnerella pickettii 00703C2mash. It holds 3 reactions and 3 genes.
The model file names no subsystems; reactions are grouped by the subsystem or pathway that their identifiers have in BiGG, VMH, KEGG or MetaCyc, so a group may be only a fragment of its pathway.
Gene identifiers with a prefix, such as gvg:HMPREF0421_20798, appear to be sequence matches in KEGG and can belong to other species.

reaction | equation | compartment | EC | gene rule | PMID
Valine--Pyruvate Aminotransferase | Pyruvate + L-Valine <=> 3-Methyl-2-oxobutanoate + L-Alanine | cytosol | 2.6.1.66 | gvg:HMPREF0421_20798 or gvh:HMPREF9231_0108 | -
Acetolactate Synthase | Pyruvate + H+ + 2-Oxobutyrate <=> CO2 + 2-Aceto-2-hydroxybutanoate | cytosol | 2.2.1.6 | gvg:HMPREF0421_20896 | -
(S)-2-acetolactate pyruvate-lyase (carboxylating) | 2 Pyruvate + H+ => CO2 + (2S)-2-hydroxy-2-methyl-3-oxobutanoate | cytosol | 2.2.1.6, 4.1.3.18 | gvg:HMPREF0421_20896 | -

Genes: gvg:HMPREF0421_20798, gvh:HMPREF9231_0108, gvg:HMPREF0421_20896